One subsystem of output_pathwaytools_CFT073 (PaulineGHG/aucomana), a genome-scale metabolic model of an organism or community that the file does not name: 3 reactions and 3 genes.

reaction | equation | compartment | EC | gene rule | PMID
L-aspartate oxidase | L-aspartate + dioxygen → H+ + 2-iminosuccinate + hydrogen peroxide | cytosol | - | c3098 | -
Quinolinate synthetase A | 2-iminosuccinate + glycerone phosphate → quinolinate + 2 H2O + phosphate | cytosol | - | c0825 | -
Nicotinate-nucleotide pyrophosphorylase (carboxylating) | 5-phospho-α-D-ribose 1-diphosphate + quinolinate + 2 H+ → CO2 + β-nicotinate D-ribonucleotide + diphosphate | cytosol | - | c0128 | -

Subsystem: superpathway of nicotine biosynthesis